Valine, leucine and isoleucine degradation in Streptococcus pneumoniae (strain 70585)
Subsystem of Path2Models BMID000000140892, a genome-scale metabolic model of Streptococcus pneumoniae (strain 70585). It holds 14 reactions and 8 genes.
The model assigns no subsystems; reactions are grouped by the KEGG pathway of their KEGG reaction, so a group may be only a fragment of its pathway. Arrows are two-way because the pipeline did not curate directions.

1. L-Isoleucine:oxygen oxidoreductase (deaminating) (MNXR5949_i), EC 1.4.3.2
   H2O + L-isoleucine zwitterion + dioxygen ⇌ NH4(+) + hydrogen peroxide + (S)-3-methyl-2-oxovalerate  (intracellular)
   Genes: SP70585_0891

2. L-Isoleucine:2-oxoglutarate aminotransferase (MNXR31743_i), EC 2.6.1.42, 2.6.1.67
   2-oxoglutarate + L-isoleucine zwitterion ⇌ (S)-3-methyl-2-oxovalerate + L-glutamate  (intracellular)
   Genes: SP70585_0891 or MetaCyc_GH4U_875_MONOMER

3. R07603 (MNXR60447_i), EC 1.2.4.4
   2 H(+) + (S)-3-methyl-2-oxovalerate + Thiamine diphosphate ⇌ CO(2) + 2-Methyl-1-hydroxybutyl-TPP  (intracellular)
   Genes: SP70585_1213

4. R07604 (MNXR60448_i), EC 1.2.4.4
   H(+) + [Dihydrolipoyllysine-residue (2-methylpropanoyl)transferase] S-(2-methylbutanoyl)dihydrolipoyllysine + Thiamine diphosphate ⇌ 2-Methyl-1-hydroxybutyl-TPP + Enzyme N6-(lipoyl)lysine  (intracellular)
   Genes: SP70585_1213

5. enzyme N6-(dihydrolipoyl)lysine:NAD+ oxidoreductase (MNXR60456_i), EC 1.8.1.4
   H(+) + NADH(2-) + Enzyme N6-(lipoyl)lysine ⇌ dihydrolipoylprotein + NAD(+)  (intracellular)
   Genes: SP70585_1213 or SP70585_1214 or SP70585_1215 or SP70585_1216

6. (S)-2-methylbutanoyl-CoA:enzyme N6-(dihydrolipoyl)lysine S-(2-methylbutanoyl)transferase (MNXR59455_i), EC 2.3.1.168
   dihydrolipoylprotein + 2-methylbutanoyl-CoA ⇌ CoA + [Dihydrolipoyllysine-residue (2-methylpropanoyl)transferase] S-(2-methylbutanoyl)dihydrolipoyllysine  (intracellular)
   Genes: SP70585_1213

7. L-leucine:NAD+ oxidoreductase (deaminating) (MNXR5732_i), EC 1.4.1.9
   H(+) + NADH(2-) + NH4(+) + 4-methyl-2-oxopentanoate ⇌ L-leucine zwitterion + H2O + NAD(+)  (intracellular)
   Genes: SP70585_0891

8. L-Leucine:2-oxoglutarate aminotransferase (MNXR31792_i), EC 2.6.1.42, 2.6.1.6, 2.6.1.67
   4-methyl-2-oxopentanoate + L-glutamate ⇌ L-leucine zwitterion + 2-oxoglutarate  (intracellular)
   Genes: SP70585_0891 or MetaCyc_GH4U_875_MONOMER

9. L-Valine:2-oxoglutarate aminotransferase (MNXR32586_i), EC 2.6.1.42, 2.6.1.6
   3-methyl-2-oxobutanoate + L-glutamate ⇌ L-valine zwitterion + 2-oxoglutarate  (intracellular)
   Genes: SP70585_0891 or SP70585_2066 or MetaCyc_GH4U_875_MONOMER

10. L-3-amino-isobutanoate:2-oxoglutarate aminotransferase (MNXR30457_i), EC 2.6.1.22
   2-oxoglutarate + (S)-3-aminoisobutyric acid zwitterion ⇌ L-glutamate + (S)-methylmalonate semialdehyde  (intracellular)

11. 3-Hydroxy-2-methylpropanoate:NAD+ oxidoreductase (MNXR2960_i), EC 1.1.1.31, 1.1.1.35
   3-hydroxy-2-isobutyrate + NAD(+) ⇌ H(+) + NADH(2-) + (S)-methylmalonate semialdehyde  (intracellular)

12. L-Valine:NAD+ oxidoreductase(deaminating) (MNXR14818_i), EC 1.4.1.23, 1.4.1.9
   H(+) + NADH(2-) + NH4(+) + 3-methyl-2-oxobutanoate ⇌ L-valine zwitterion + H2O + NAD(+)  (intracellular)
   Genes: SP70585_0891 or SP70585_2066

13. acetyl-CoA:acetoacetyl-CoA C-acetyltransferase (thioester-hydrolysing, carboxymethyl-forming) (MNXR2982_i), EC 2.3.3.10, 4.1.3.5
   H(+) + CoA + (3S)-3-hydroxy-3-methylglutaryl-CoA(5-) ⇌ acetoacetyl-CoA(4-) + H2O + acetyl-CoA(4-)  (intracellular)
   Genes: SP70585_1766

14. (S)-3-hydroxy-3-methylglutaryl-CoA acetoacetate-lyase (acetyl-CoA-forming) (MNXR2984_i), EC 4.1.3.4
   acetoacetate + acetyl-CoA(4-) ⇌ (3S)-3-hydroxy-3-methylglutaryl-CoA(5-)  (intracellular)